De Novo Triacylglycerol Biosynthesis TG(i-20:0/13:0/i-24:0) (SMP0107344, PW108385)

Organism: Rattus norvegicus
Category: Metabolic

Reactions and transport:
1. NADH + Dihydroxyacetone phosphate + Hydrogen Ion => NAD + Glycerol 3-phosphate; catalyst: Glycerol-3-phosphate dehydrogenase [NAD(+)], cytoplasmic (Gpd1l)
2. Isoeicosanoyl-CoA + Glycerol 3-phosphate => Coenzyme A + LPA(i-20:0/0:0); catalyst: Glycerol-3-phosphate acyltransferase 2, mitochondrial (Gpat2)
3. Transport: LPA(i-20:0/0:0) [Mitochondrial Outer Membrane] => LPA(i-20:0/0:0) [Endoplasmic Reticulum Membrane]
4. LPA(i-20:0/0:0) + Tridecanoyl-CoA => Coenzyme A + PA(i-20:0/13:0); catalyst: 1-acylglycerol-3-phosphate O-acyltransferase 1
5. Water + PA(i-20:0/13:0) => DG(i-20:0/13:0/0:0) + Phosphate; catalyst: Lipin 2
6. Isotetracosanoyl-CoA + DG(i-20:0/13:0/0:0) => Coenzyme A + TG(i-20:0/13:0/i-24:0); catalyst: Diacylglycerol O-acyltransferase (Dgat1)

Linked pathways:
Glycolysis via Dihydroxyacetone phosphate

Proteins:
Glycerol-3-phosphate dehydrogenase [NAD(+)] (Gpd1l, D3ZAP9); Glycerol-3-phosphate acyltransferase 2, mitochondrial (Gpat2, D3ZI76); 1-acylglycerol-3-phosphate O-acyltransferase 1; Lipin 2; Diacylglycerol O-acyltransferase 1 (Dgat1, Q9ERM3)

Metabolites:
Coenzyme A; DG(i-20:0/13:0/0:0); Dihydroxyacetone phosphate; Glycerol 3-phosphate; Hydrogen Ion; Isoeicosanoyl-CoA; Isotetracosanoyl-CoA; LPA(i-20:0/0:0); NAD; NADH; PA(i-20:0/13:0); Phosphate; TG(i-20:0/13:0/i-24:0); Tridecanoyl-CoA; Water

Description:
A triglyceride (TG, triacylglycerol, TAG, or triacylglyceride) is an ester derived from glycerol and three fatty acids. Triglycerides are the main constituents of body fat in humans and other animals, as well as vegetable fat. They are also present in the blood to enable the bidirectional transference of adipose fat and blood glucose from the liver, and are a major component of human skin oils (Wikipedia). De novo biosynthesis of triglycerides is also known as the phosphatidic acid pathway, and it is mainly associated with the liver and adipose tissue. All membrane-localized enzymes are coloured dark green in the image. First, dihydroxyacetone phosphate (or glycerone phosphate) from glycolysis is used by the cytosolic enzyme glycerol-3-phosphate dehydrogenase [NAD(+)] to synthesize sn-glycerol 3-phosphate. Second, the mitochondrial outer membrane enzyme glycerol-3-phosphate acyltransferase esterifies an acyl-group to the sn-1 position of sn-glycerol 3-phosphate to form 1-acyl-sn-glycerol 3-phosphate (lysophosphatidic acid or LPA). The next three steps are localized to the endoplasmic reticulum membrane. The enzyme 1-acyl-sn-glycerol-3-phosphate acyltransferase converts LPA into phosphatidic acid (1,2-diacyl-sn-glycerol 3-phosphate) by esterifying an acyl-group to the sn-2 position of the glycerol backbone. Next, magnesium-dependent phosphatidate phosphatase catalyzes the conversion of phosphatidic acid into diacylglycerol. Last, the enzyme diacylglycerol O-acyltransferase synthesizes triacylglycerol from diacylglycerol and a fatty acyl-CoA.